# Cardiolipin Biosynthesis CL(22:6(4Z,7Z,10Z,13Z,16Z,19Z)/18:0/16:1(9Z)/22:5(7Z,10Z,13Z,16Z,19Z)) (SMP0696137)

Organism: Rattus norvegicus
Category: Metabolite Pathway / Metabolic

## Description
Cardiolipin (CL) is an important component of the inner mitochondrial membrane where it constitutes about 20% of the total lipid composition. It is essential for the optimal function of numerous enzymes that are involved in mitochondrial energy metabolism (Wikipedia). Cardiolipin biosynthesis occurs mainly in the mitochondria, but there also exists an alternative synthesis route for CDP-diacylglycerol that takes place in the endoplasmic reticulum. This second route may supplement this pathway. All membrane-localized enzymes are coloured dark green in the image. First, dihydroxyacetone phosphate (or glycerone phosphate) from glycolysis is used by the cytosolic enzyme glycerol-3-phosphate dehydrogenase [NAD(+)] to synthesize sn-glycerol 3-phosphate. Second, the mitochondrial outer membrane enzyme glycerol-3-phosphate acyltransferase esterifies an acyl-group to the sn-1 position of sn-glycerol 3-phosphate to form 1-acyl-sn-glycerol 3-phosphate (lysophosphatidic acid or LPA). Third, the enzyme 1-acyl-sn-glycerol-3-phosphate acyltransferase converts LPA into phosphatidic acid (PA or 1,2-diacyl-sn-glycerol 3-phosphate) by esterifying an acyl-group to the sn-2 position of the glycerol backbone. PA is then transferred to the inner mitochondrial membrane to continue cardiolipin synthesis. Fourth, magnesium-dependent phosphatidate cytidylyltransferase catalyzes the conversion of PA into CDP-diacylglycerol. Fifth, CDP-diacylglycerol--glycerol-3-phosphate 3-phosphatidyltransferase synthesizes phosphatidylglycerophosphate (PGP). Sixth, phosphatidylglycerophosphatase and protein-tyrosine phosphatase dephosphorylates PGP to form phosphatidylglycerol (PG). Last, cardiolipin synthase catalyzes the synthesis of cardiolipin by transferring a phosphatidyl group from a second CDP-diacylglycerol to PG. It requires a divalent metal cation cofactor.

## References
PMID 15057822, PMID 22673903, PMID 15489334, PMID 15632090